Pathway: Metabolic pathways - Leptothrix cholodnii (part 3 of 9)
KEGG pathway lch01100
Organism: Leptothrix cholodnii (Prokaryotes > Bacteria > Betaproteobacteria > Leptothrix)
The steps and any description are KEGG's general ones. This genome's genes are matched to them by orthology.

## Glyoxylate cycle (module M00012, complete in this genome)
6) (S)-Malate <=> Oxaloacetate. Reaction R00342 (Lcho_2708), as in step 10 of module M00009.

## Threonine biosynthesis, aspartate => homoserine => threonine (module M00018, complete in this genome)
1) L-Aspartate <=> 4-Phospho-L-aspartate. Reaction R00480 (Lcho_1674), as in step 1 of module M00016.
2) 4-Phospho-L-aspartate <=> L-Aspartate 4-semialdehyde. Reaction R02291 (Lcho_1678), as in step 2 of module M00016.
3) L-Aspartate 4-semialdehyde <=> L-Homoserine. L-Homoserine + NAD+ <=> L-Aspartate 4-semialdehyde + NADH + H+ (R01773, EC 1.1.1.3). Catalysed by homoserine dehydrogenase: Lcho_2025. Alternatively: L-Homoserine + NADP+ <=> L-Aspartate 4-semialdehyde + NADPH + H+ (R01775, EC 1.1.1.3). Catalysed by homoserine dehydrogenase: Lcho_2025.
4) L-Homoserine <=> O-Phospho-L-homoserine. ATP + L-Homoserine <=> ADP + O-Phospho-L-homoserine (R01771, EC 2.7.1.39). Catalysed by homoserine kinase type II: Lcho_1060.
5) O-Phospho-L-homoserine <=> L-Threonine. O-Phospho-L-homoserine + H2O <=> L-Threonine + Orthophosphate (R01466, EC 4.2.3.1). Catalysed by threonine synthase: Lcho_2024.

## Denitrification, nitrate => nitrogen (module M00529, complete in this genome)
1) Nitrate <=> Nitrite. Nitrite + Acceptor + H2O <=> Nitrate + Reduced acceptor (R00798, EC 1.7.99.-). Catalysed by assimilatory nitrate reductase catalytic subunit: Lcho_2680; nitrate reductase (cytochrome): Lcho_1343; nitrate reductase (cytochrome), electron transfer subunit: Lcho_1340.
* Alternative to step 1: Nitrate <=> Nitrite. 2 Ferrocytochrome + Nitrate <=> 2 Ferricytochrome + Nitrite + H2O (R03071, EC 1.9.6.1). Catalysed by nitrate reductase (cytochrome): Lcho_1343.
2) Nitrite <=> Nitric oxide. Nitric oxide + H2O + Ferricytochrome c <=> Nitrite + Ferrocytochrome c + H+ (R00783, EC 1.7.2.1). Catalysed by nitrite reductase (NO-forming) / hydroxylamine reductase: Lcho_1442. Alternatively: Nitric oxide + H2O + Oxidized azurin <=> Nitrite + Reduced azurin + H+ (R00785, EC 1.7.2.1). Catalysed by nitrite reductase (NO-forming) / hydroxylamine reductase: Lcho_1442.
3) Nitric oxide <=> Nitrous oxide. 2 Nitric oxide + 2 Ferrocytochrome c + 2 H+ <=> Nitrous oxide + 2 Ferricytochrome c + H2O (R00294, EC 1.7.2.5). Catalysed by nitric oxide reductase subunit C: Lcho_1469; nitric oxide reductase subunit B: Lcho_1468.
4) Nitrous oxide <=> Nitrogen. Nitrogen + 2 Ferricytochrome c + H2O <=> Nitrous oxide + 2 Ferrocytochrome c + 2 H+ (R02804, EC 1.7.2.4). Catalysed by nitrous-oxide reductase: Lcho_1483.

## Pyrimidine deoxyribonucleotide biosynthesis, UDP => dTTP (module M00938, complete in this genome)
1) UDP <=> dUDP. Reaction R02018 (Lcho_0382, Lcho_4257, Lcho_0383), as in step 7 of module M00053.
2) dUDP <=> dUTP. Reaction R02331 (Lcho_2872), as in step 8 of module M00053.
3) dUTP <=> dUMP. dUTP + H2O <=> dUMP + Diphosphate (R02100, EC 3.6.1.23). Catalysed by dUTP diphosphatase: Lcho_2644.
4) dUMP <=> dTMP. dUMP + 5,10-Methylenetetrahydrofolate <=> Dihydrofolate + dTMP (R02101, EC 2.1.1.45). Catalysed by thymidylate synthase: Lcho_1260.
5) dTMP <=> dTDP. ATP + dTMP <=> ADP + dTDP (R02094, EC 2.7.4.9). Catalysed by dTMP kinase: Lcho_1878.
6) dTDP <=> dTTP. ATP + dTDP <=> ADP + dTTP (R02093, EC 2.7.4.6). Catalysed by nucleoside-diphosphate kinase: Lcho_2872.

## Adenine ribonucleotide degradation, AMP => Urate (module M00958, complete in this genome)
1) AMP <=> IMP. Reaction R00181. No gene is listed for this step.
2) IMP <=> Inosine. IMP + H2O <=> Inosine + Orthophosphate (R01126, EC 3.1.3.5). Catalysed by 5'-nucleotidase: Lcho_3013; 5'/3'-nucleotidase: Lcho_1922; 5'-nucleotidase / UDP-sugar diphosphatase: Lcho_3214.
3) From the substrate of step 1: AMP <=> Adenosine. AMP + H2O <=> Adenosine + Orthophosphate (R00183, EC 3.1.3.5). Catalysed by 5'-nucleotidase: Lcho_3013; 5'/3'-nucleotidase: Lcho_1922; 5'-nucleotidase / UDP-sugar diphosphatase: Lcho_3214.
4) Adenosine <=> Inosine. Adenosine + H2O <=> Inosine + Ammonia (R01560, EC 3.5.4.4). Catalysed by purine-nucleoside/S-methyl-5'-thioadenosine phosphorylase / adenosine deaminase: Lcho_2089.
5) Inosine <=> Hypoxanthine. Inosine + Orthophosphate <=> Hypoxanthine + alpha-D-Ribose 1-phosphate (R01863, EC 2.4.2.1). Catalysed by purine-nucleoside/S-methyl-5'-thioadenosine phosphorylase / adenosine deaminase: Lcho_2089; purine/pyrimidine-nucleoside phosphorylase: Lcho_0913.
6) Hypoxanthine <=> Xanthine. Hypoxanthine + NAD+ + H2O <=> Xanthine + NADH + H+ (R01768, EC 1.17.1.4). Catalysed by xanthine dehydrogenase small subunit: Lcho_3460; xanthine dehydrogenase large subunit: Lcho_3461.
7) Xanthine <=> Urate. Xanthine + NAD+ + H2O <=> Urate + NADH + H+ (R02103, EC 1.17.1.4). Catalysed by xanthine dehydrogenase small subunit: Lcho_3460; xanthine dehydrogenase large subunit: Lcho_3461.

## Ornithine biosynthesis, glutamate => ornithine (module M00028, complete in this genome)
1) L-Glutamate <=> N-Acetyl-L-glutamate. Acetyl-CoA + L-Glutamate <=> CoA + N-Acetyl-L-glutamate (R00259, EC 2.3.1.1). Catalysed by glutamate N-acetyltransferase / amino-acid N-acetyltransferase: Lcho_0746; amino-acid N-acetyltransferase: Lcho_2228.
2) N-Acetyl-L-glutamate <=> N-Acetyl-L-glutamate 5-phosphate. ATP + N-Acetyl-L-glutamate <=> ADP + N-Acetyl-L-glutamate 5-phosphate (R02649, EC 2.7.2.8). Catalysed by acetylglutamate kinase: Lcho_0539.
3) N-Acetyl-L-glutamate 5-phosphate <=> N-Acetyl-L-glutamate 5-semialdehyde. N-Acetyl-L-glutamate 5-semialdehyde + Orthophosphate + NADP+ <=> N-Acetyl-L-glutamate 5-phosphate + NADPH + H+ (R03443, EC 1.2.1.38). Catalysed by N-acetyl-gamma-glutamyl-phosphate reductase: Lcho_0196.
4) N-Acetyl-L-glutamate 5-semialdehyde <=> N-Acetylornithine. N-Acetylornithine + 2-Oxoglutarate <=> N-Acetyl-L-glutamate 5-semialdehyde + L-Glutamate (R02283, EC 2.6.1.11). Catalysed by acetylornithine/N-succinyldiaminopimelate aminotransferase: Lcho_0906.
5) N-Acetylornithine <=> L-Ornithine. N-Acetylornithine + L-Glutamate <=> L-Ornithine + N-Acetyl-L-glutamate (R02282, EC 2.3.1.35). Catalysed by glutamate N-acetyltransferase / amino-acid N-acetyltransferase: Lcho_0746.

## Guanine ribonucleotide biosynthesis, IMP => GDP,GTP (module M00050, complete in this genome)
1) IMP <=> Xanthosine 5'-phosphate. IMP + NAD+ + H2O <=> Xanthosine 5'-phosphate + NADH + H+ (R01130, EC 1.1.1.205). Catalysed by IMP dehydrogenase: Lcho_2061.
2) Xanthosine 5'-phosphate <=> GMP. ATP + Xanthosine 5'-phosphate + Ammonia <=> AMP + Diphosphate + GMP (R01230, EC 6.3.5.2). Catalysed by GMP synthase (glutamine-hydrolysing): Lcho_2063. Alternatively: ATP + Xanthosine 5'-phosphate + L-Glutamine + H2O <=> AMP + Diphosphate + GMP + L-Glutamate (R01231, EC 6.3.5.2). Catalysed by GMP synthase (glutamine-hydrolysing): Lcho_2063.
3) GMP <=> GDP. ATP + GMP <=> ADP + GDP (R00332, EC 2.7.4.8). Catalysed by guanylate kinase: Lcho_0729.
4) GDP <=> GTP. ATP + GDP <=> ADP + GTP (R00330, EC 2.7.4.6). Catalysed by nucleoside-diphosphate kinase: Lcho_2872.

## Pyrimidine ribonucleotide biosynthesis, UMP => UDP/UTP,CDP/CTP (module M00052, complete in this genome)
1) UMP <=> UDP. ATP + UMP <=> ADP + UDP (R00158, EC 2.7.4.22). Catalysed by uridylate kinase: Lcho_2848.
2) UDP <=> UTP. ATP + UDP <=> ADP + UTP (R00156, EC 2.7.4.6). Catalysed by nucleoside-diphosphate kinase: Lcho_2872.
3) UTP <=> CTP. ATP + UTP + Ammonia <=> ADP + Orthophosphate + CTP (R00571, EC 6.3.4.2). Catalysed by CTP synthase: Lcho_1176. Alternatively: ATP + UTP + L-Glutamine + H2O <=> ADP + Orthophosphate + CTP + L-Glutamate (R00573, EC 6.3.4.2). Catalysed by CTP synthase: Lcho_1176.
4) CTP <=> CDP. ATP + CDP <=> ADP + CTP (R00570, EC 2.7.4.6). Catalysed by nucleoside-diphosphate kinase: Lcho_2872.

## Tyrosine degradation, tyrosine => homogentisate (module M00044, complete in this genome)
1) L-Tyrosine <=> 3-(4-Hydroxyphenyl)pyruvate. L-Tyrosine + 2-Oxoglutarate <=> 3-(4-Hydroxyphenyl)pyruvate + L-Glutamate (R00734, EC 2.6.1.57, 2.6.1.9). Catalysed by histidinol-phosphate aminotransferase: Lcho_1588; aromatic-amino-acid transaminase: Lcho_0924, Lcho_1051.
2) 3-(4-Hydroxyphenyl)pyruvate <=> Homogentisate. 3-(4-Hydroxyphenyl)pyruvate + Oxygen <=> Homogentisate + CO2 (R02521, EC 1.13.11.27). Catalysed by 4-hydroxyphenylpyruvate dioxygenase: Lcho_0434, Lcho_2042, Lcho_3691.
3) Homogentisate <=> 4-Maleylacetoacetate. Homogentisate + Oxygen <=> 4-Maleylacetoacetate (R02519, EC 1.13.11.5). Catalysed by homogentisate 1,2-dioxygenase: Lcho_4302.
4) 4-Maleylacetoacetate <=> 4-Fumarylacetoacetate (R03181, EC 5.2.1.2). Catalysed by maleylacetoacetate isomerase: Lcho_2090.
5) 4-Fumarylacetoacetate <=> Acetoacetate + Fumarate. Acetoacetate + Fumarate <=> 4-Fumarylacetoacetate + H2O (R01364, EC 3.7.1.2). Catalysed by fumarylacetoacetase: Lcho_0432, Lcho_0709, Lcho_2044, Lcho_4303; fumarylacetoacetate (FAA) hydrolase: Lcho_3264.

## NAD biosynthesis, aspartate => quinolinate => NAD (module M00115, complete in this genome)
1) L-Aspartate <=> Iminoaspartate. L-Aspartate + Oxygen <=> Iminoaspartate + Hydrogen peroxide (R00481, EC 1.4.3.16). Catalysed by L-aspartate oxidase: Lcho_2017.
2) Iminoaspartate <=> Quinolinate. Quinolinate + 2 H2O + Orthophosphate <=> Iminoaspartate + Glycerone phosphate (R04292, EC 2.5.1.72). Catalysed by quinolinate synthase: Lcho_2015.
3) Quinolinate <=> Nicotinate D-ribonucleotide. Nicotinate D-ribonucleotide + Diphosphate + CO2 <=> Quinolinate + 5-Phospho-alpha-D-ribose 1-diphosphate (R03348, EC 2.4.2.19). Catalysed by nicotinate-nucleotide pyrophosphorylase (carboxylating): Lcho_1909.
4) Nicotinate D-ribonucleotide <=> Deamino-NAD+. ATP + Nicotinate D-ribonucleotide <=> Diphosphate + Deamino-NAD+ (R03005, EC 2.7.7.18). Catalysed by nicotinate-nucleotide adenylyltransferase: Lcho_1950.
5) Deamino-NAD+ <=> NAD+. ATP + Deamino-NAD+ + L-Glutamine + H2O <=> AMP + Diphosphate + NAD+ + L-Glutamate (R00257, EC 6.3.5.1). Catalysed by NAD+ synthase (glutamine-hydrolysing): Lcho_2968.

## Pantothenate biosynthesis, valine/L-aspartate => pantothenate (module M00119, complete in this genome)
1) L-Valine <=> 3-Methyl-2-oxobutanoic acid. Reaction R01214 (Lcho_1301), as in step 5 of module M00019.
2) 3-Methyl-2-oxobutanoic acid <=> 2-Dehydropantoate. 5,10-Methylenetetrahydrofolate + 3-Methyl-2-oxobutanoic acid + H2O <=> Tetrahydrofolate + 2-Dehydropantoate (R01226, EC 2.1.2.11). Catalysed by 3-methyl-2-oxobutanoate hydroxymethyltransferase: Lcho_1178, Lcho_3289.
3) 2-Dehydropantoate <=> (R)-Pantoate. (R)-Pantoate + NADP+ <=> 2-Dehydropantoate + NADPH + H+ (R02472, EC 1.1.1.169). Catalysed by 2-dehydropantoate 2-reductase: Lcho_0153.
4) New starting compound: L-Aspartate <=> beta-Alanine. L-Aspartate <=> beta-Alanine + CO2 (R00489, EC 4.1.1.11). Catalysed by aspartate 1-decarboxylase: Lcho_2657.
5) (R)-Pantoate + beta-Alanine <=> Pantothenate. ATP + (R)-Pantoate + beta-Alanine <=> AMP + Diphosphate + Pantothenate (R02473, EC 6.3.2.1). Catalysed by pantoate--beta-alanine ligase: Lcho_1177.

## Coenzyme A biosynthesis, pantothenate => CoA (module M00120, complete in this genome)
1) Pantothenate <=> D-4'-Phosphopantothenate. ATP + Pantothenate <=> ADP + D-4'-Phosphopantothenate (R03018, EC 2.7.1.33). Catalysed by type III pantothenate kinase: Lcho_3839.
2) D-4'-Phosphopantothenate <=> (R)-4'-Phosphopantothenoyl-L-cysteine. CTP + D-4'-Phosphopantothenate + L-Cysteine <=> CMP + Diphosphate + (R)-4'-Phosphopantothenoyl-L-cysteine (R04231, EC 6.3.2.5). Catalysed by phosphopantothenoylcysteine decarboxylase / phosphopantothenate---cysteine ligase: Lcho_2645.
3) (R)-4'-Phosphopantothenoyl-L-cysteine <=> Pantetheine 4'-phosphate. (R)-4'-Phosphopantothenoyl-L-cysteine <=> Pantetheine 4'-phosphate + CO2 (R03269, EC 4.1.1.36). Catalysed by phosphopantothenoylcysteine decarboxylase / phosphopantothenate---cysteine ligase: Lcho_2645.
4) Pantetheine 4'-phosphate <=> Dephospho-CoA. ATP + Pantetheine 4'-phosphate <=> Diphosphate + Dephospho-CoA (R03035, EC 2.7.7.3). Catalysed by pantetheine-phosphate adenylyltransferase: Lcho_3502.
5) Dephospho-CoA <=> CoA. ATP + Dephospho-CoA <=> ADP + CoA (R00130, EC 2.7.1.24). Catalysed by dephospho-CoA kinase: Lcho_0547.

## Biotin biosynthesis, pimeloyl-ACP/CoA => biotin (module M00123, complete in this genome)
1) Pimeloyl-[acyl-carrier protein] <=> 8-Amino-7-oxononanoate. Pimeloyl-[acyl-carrier protein] + L-Alanine <=> 8-Amino-7-oxononanoate + Acyl-carrier protein + CO2 (R10124, EC 2.3.1.47). Catalysed by 8-amino-7-oxononanoate synthase: Lcho_3642.
2) New starting compound: Pimeloyl-CoA <=> 8-Amino-7-oxononanoate. Pimeloyl-CoA + L-Alanine <=> 8-Amino-7-oxononanoate + CoA + CO2 (R03210, EC 2.3.1.47). Catalysed by 8-amino-7-oxononanoate synthase: Lcho_3642.
3) 8-Amino-7-oxononanoate <=> 7,8-Diaminononanoate. S-Adenosyl-L-methionine + 8-Amino-7-oxononanoate <=> S-Adenosyl-4-methylthio-2-oxobutanoate + 7,8-Diaminononanoate (R03231, EC 2.6.1.62). Catalysed by adenosylmethionine---8-amino-7-oxononanoate aminotransferase: Lcho_3641.
4) 7,8-Diaminononanoate <=> Dethiobiotin. ATP + 7,8-Diaminononanoate + CO2 <=> ADP + Orthophosphate + Dethiobiotin (R03182, EC 6.3.3.3). Catalysed by dethiobiotin synthetase: Lcho_3643.
5) Dethiobiotin <=> Biotin. Dethiobiotin + Sulfur donor + 2 S-Adenosyl-L-methionine + 2 e- + 2 H+ <=> Biotin + 2 L-Methionine + 2 5'-Deoxyadenosine (R01078, EC 2.8.1.6). Catalysed by biotin synthase: Lcho_3644.

## Benzoate degradation, cyclohexanecarboxylic acid =>pimeloyl-CoA (module M00540, complete in this genome)
1) Cyclohexane-1-carboxylate <=> Cyclohexane-1-carbonyl-CoA. Cyclohexane-1-carboxylate + CoA + ATP <=> Cyclohexane-1-carbonyl-CoA + AMP + Diphosphate (R05620, EC 6.2.1.-). Catalysed by cyclohexanecarboxylate-CoA ligase: Lcho_1188.
2) Cyclohexane-1-carbonyl-CoA <=> Cyclohex-1-ene-1-carbonyl-CoA. Cyclohexane-1-carbonyl-CoA + Acceptor <=> Cyclohex-1-ene-1-carbonyl-CoA + Reduced acceptor (R05619, EC 1.3.-.-). Catalysed by cyclohexanecarboxyl-CoA dehydrogenase: Lcho_1187.
3) Cyclohex-1-ene-1-carbonyl-CoA <=> 2-Hydroxycyclohexane-1-carbonyl-CoA. Cyclohex-1-ene-1-carbonyl-CoA + H2O <=> 2-Hydroxycyclohexane-1-carbonyl-CoA (R05600, EC 4.2.1.-). Catalysed by cyclohex-1-ene-1-carboxyl-CoA hydratase: Lcho_1190.
4) 2-Hydroxycyclohexane-1-carbonyl-CoA <=> 2-Oxocyclohexane-1-carbonyl-CoA. 2-Hydroxycyclohexane-1-carbonyl-CoA + NAD+ <=> 2-Oxocyclohexane-1-carbonyl-CoA + NADH + H+ (R05582, EC 1.1.1.-). Catalysed by 2-hydroxycyclohexanecarboxyl-CoA dehydrogenase: Lcho_1185.
5) 2-Oxocyclohexane-1-carbonyl-CoA <=> Pimeloyl-CoA. 2-Oxocyclohexane-1-carbonyl-CoA + H2O <=> Pimeloyl-CoA (R05592, EC 3.1.2.-). Catalysed by 2-ketocyclohexanecarboxyl-CoA hydrolase: Lcho_1186.

## Molybdenum cofactor biosynthesis, GTP => molybdenum cofactor (module M00880, complete in this genome)
1) GTP <=> (8S)-3',8-Cyclo-7,8-dihydroguanosine 5'-triphosphate. GTP + S-Adenosyl-L-methionine + Reduced acceptor <=> (8S)-3',8-Cyclo-7,8-dihydroguanosine 5'-triphosphate + 5'-Deoxyadenosine + L-Methionine + Acceptor (R09394, EC 4.1.99.22). Catalysed by GTP 3',8-cyclase: Lcho_2292.
2) (8S)-3',8-Cyclo-7,8-dihydroguanosine 5'-triphosphate <=> Precursor Z. (8S)-3',8-Cyclo-7,8-dihydroguanosine 5'-triphosphate + H2O <=> Precursor Z + Diphosphate (R11372, EC 4.6.1.17). Catalysed by cyclic pyranopterin monophosphate synthase: Lcho_0491.
3) Precursor Z <=> Molybdopterin. Precursor Z + 2 Thiocarboxy-[sulfur-carrier protein] <=> Molybdopterin + 2 Sulfur-carrier protein (R09395, EC 2.8.1.12). Catalysed by molybdopterin synthase catalytic subunit: Lcho_2020.
4) Molybdopterin <=> Adenylated molybdopterin. ATP + Molybdopterin <=> Diphosphate + Adenylated molybdopterin (R09726, EC 2.7.7.75). Catalysed by molybdopterin adenylyltransferase: Lcho_1221.
5) Adenylated molybdopterin <=> Molybdoenzyme molybdenum cofactor. Adenylated molybdopterin + Molybdate <=> Molybdoenzyme molybdenum cofactor + AMP + H2O (R09735, EC 2.10.1.1). Catalysed by molybdopterin molybdotransferase: Lcho_1812, Lcho_2022.

## Adenine ribonucleotide biosynthesis, IMP => ADP,ATP (module M00049, complete in this genome)
1) IMP <=> N6-(1,2-Dicarboxyethyl)-AMP. GTP + IMP + L-Aspartate <=> GDP + Orthophosphate + N6-(1,2-Dicarboxyethyl)-AMP (R01135, EC 6.3.4.4). Catalysed by adenylosuccinate synthase: Lcho_2857.
2) N6-(1,2-Dicarboxyethyl)-AMP <=> AMP. N6-(1,2-Dicarboxyethyl)-AMP <=> Fumarate + AMP (R01083, EC 4.3.2.2). Catalysed by adenylosuccinate lyase: Lcho_4111.
3) AMP <=> ADP. ATP + AMP <=> 2 ADP (R00127, EC 2.7.4.3). Catalysed by adenylate kinase: Lcho_2558.
4) ADP <=> ATP. ATP + NDP <=> ADP + Nucleoside triphosphate (R00331, EC 2.7.4.6). Catalysed by nucleoside-diphosphate kinase: Lcho_2872.

## CMP-KDO biosynthesis, ribulose-5P => CMP-KDO (module M00063, complete in this genome)
1) D-Ribulose 5-phosphate <=> D-Arabinose 5-phosphate. D-Arabinose 5-phosphate <=> D-Ribulose 5-phosphate (R01530, EC 5.3.1.13). Catalysed by arabinose-5-phosphate isomerase: Lcho_0182.
2) D-Arabinose 5-phosphate <=> 3-Deoxy-D-manno-octulosonate 8-phosphate. 3-Deoxy-D-manno-octulosonate 8-phosphate + Orthophosphate <=> Phosphoenolpyruvate + D-Arabinose 5-phosphate + H2O (R03254, EC 2.5.1.55). Catalysed by 2-dehydro-3-deoxyphosphooctonate aldolase (KDO 8-P synthase): Lcho_1175.
3) 3-Deoxy-D-manno-octulosonate 8-phosphate <=> 3-Deoxy-D-manno-octulosonate. 3-Deoxy-D-manno-octulosonate 8-phosphate + H2O <=> 3-Deoxy-D-manno-octulosonate + Orthophosphate (R03350, EC 3.1.3.45). Catalysed by 3-deoxy-D-manno-octulosonate 8-phosphate phosphatase (KDO 8-P phosphatase): Lcho_0183.
4) 3-Deoxy-D-manno-octulosonate <=> CMP-3-deoxy-D-manno-octulosonate. CTP + 3-Deoxy-D-manno-octulosonate <=> Diphosphate + CMP-3-deoxy-D-manno-octulosonate (R03351, EC 2.7.7.38). Catalysed by 3-deoxy-manno-octulosonate cytidylyltransferase (CMP-KDO synthetase): Lcho_2557.

## Glycine cleavage system (module M00621, complete in this genome)
1) Glycine + Lipoylprotein <=> [Protein]-S8-aminomethyldihydrolipoyllysine + CO2 (R03425, EC 1.4.4.2). Catalysed by glycine cleavage system P protein (glycine dehydrogenase): Lcho_1559.
2) [Protein]-S8-aminomethyldihydrolipoyllysine + Tetrahydrofolate <=> Dihydrolipoylprotein + 5,10-Methylenetetrahydrofolate + Ammonia (R04125, EC 2.1.2.10). Catalysed by glycine cleavage system T protein (aminomethyltransferase): Lcho_1561.
3) Dihydrolipoylprotein <=> Lipoylprotein. Dihydrolipoylprotein + NAD+ <=> Lipoylprotein + NADH + H+ (R03815, EC 1.8.1.4). Catalysed by dihydrolipoyl dehydrogenase: Lcho_1648, Lcho_2881.
4) From the substrate of step 2: Glycine + Tetrahydrofolate <=> Ammonia + 5,10-Methylenetetrahydrofolate. Glycine + Tetrahydrofolate + NAD+ <=> 5,10-Methylenetetrahydrofolate + Ammonia + CO2 + NADH + H+ (R01221, EC 1.4.1.27). Catalysed by glycine cleavage system P protein (glycine dehydrogenase): Lcho_1559; dihydrolipoyl dehydrogenase: Lcho_1648, Lcho_2881; glycine cleavage system T protein (aminomethyltransferase): Lcho_1561; glycine cleavage system H protein: Lcho_1560.

## Galactose degradation, Leloir pathway, galactose => alpha-D-glucose-1P (module M00632, complete in this genome)
1) D-Galactose <=> alpha-D-Galactose (R10619, EC 5.1.3.3). Catalysed by aldose 1-epimerase: Lcho_3331.
2) alpha-D-Galactose <=> alpha-D-Galactose 1-phosphate. ATP + alpha-D-Galactose <=> ADP + alpha-D-Galactose 1-phosphate (R01092, EC 2.7.1.6). Catalysed by galactokinase: Lcho_3249.
3) alpha-D-Galactose 1-phosphate + UDP-glucose <=> UDP-alpha-D-galactose + D-Glucose 1-phosphate. UDP-glucose + alpha-D-Galactose 1-phosphate <=> D-Glucose 1-phosphate + UDP-alpha-D-galactose (R00955, EC 2.7.7.12). Catalysed by UDPglucose--hexose-1-phosphate uridylyltransferase: Lcho_3248.
4) UDP-alpha-D-galactose <=> UDP-glucose. UDP-glucose <=> UDP-alpha-D-galactose (R00291, EC 5.1.3.2). Catalysed by UDP-glucose 4-epimerase: Lcho_3247, Lcho_4008.

## Leucine biosynthesis, 2-oxoisovalerate => 2-oxoisocaproate (module M00432, complete in this genome)
1) 3-Methyl-2-oxobutanoic acid + Acetyl-CoA <=> alpha-Isopropylmalate. alpha-Isopropylmalate + CoA <=> Acetyl-CoA + 3-Methyl-2-oxobutanoic acid + H2O (R01213, EC 2.3.3.13). Catalysed by 2-isopropylmalate synthase: Lcho_2888, Lcho_2889.
2) alpha-Isopropylmalate => (2R,3S)-3-Isopropylmalate. alpha-Isopropylmalate <=> 2-Isopropylmaleate + H2O (R03968, EC 4.2.1.33). Catalysed by 3-isopropylmalate/(R)-2-methylmalate dehydratase large subunit: Lcho_1675; 3-isopropylmalate/(R)-2-methylmalate dehydratase small subunit: Lcho_1676. Then: (2R,3S)-3-Isopropylmalate <=> 2-Isopropylmaleate + H2O (R04001, EC 4.2.1.33). Catalysed by 3-isopropylmalate/(R)-2-methylmalate dehydratase large subunit: Lcho_1675; 3-isopropylmalate/(R)-2-methylmalate dehydratase small subunit: Lcho_1676.
3) (2R,3S)-3-Isopropylmalate <=> 4-Methyl-2-oxopentanoate. (2R,3S)-3-Isopropylmalate + NAD+ <=> (2S)-2-Isopropyl-3-oxosuccinate + NADH + H+ (R04426, EC 1.1.1.85). Catalysed by 3-isopropylmalate dehydrogenase: Lcho_1677. Then: 4-Methyl-2-oxopentanoate + CO2 <=> (2S)-2-Isopropyl-3-oxosuccinate (R01652). Non-enzymatic.

## Fatty acid biosynthesis, initiation (module M00082, complete in this genome)
1) Acetyl-CoA <=> Malonyl-CoA. ATP + Acetyl-CoA + HCO3- <=> ADP + Orthophosphate + Malonyl-CoA (R00742, EC 6.4.1.2). Catalysed by acetyl-CoA carboxylase, biotin carboxylase subunit: Lcho_3986; acetyl-CoA carboxylase carboxyl transferase subunit alpha: Lcho_1672; acetyl-CoA carboxylase carboxyl transferase subunit beta: Lcho_1684; acetyl-CoA carboxylase biotin carboxyl carrier protein: Lcho_3985.
2) Malonyl-CoA <=> Malonyl-[acyl-carrier protein]. Malonyl-CoA + Acyl-carrier protein <=> CoA + Malonyl-[acyl-carrier protein] (R01626, EC 2.3.1.39). Catalysed by [acyl-carrier-protein] S-malonyltransferase: Lcho_0073, Lcho_0610.
3) From the substrate of step 1: Acetyl-CoA <=> Acetyl-[acyl-carrier protein]. Reaction R01624. No gene is listed for this step.
4) Acetyl-[acyl-carrier protein] + Malonyl-[acyl-carrier protein] <=> Acetoacetyl-[acp]. Reaction R04355 (Lcho_0607), as in step 1 of module M00083.
* Alternative to steps 3-4: Acetyl-CoA + Malonyl-[acyl-carrier protein] <=> Acetoacetyl-[acp]. Acetyl-CoA + Malonyl-[acyl-carrier protein] <=> Acetoacetyl-[acp] + CoA + CO2 (R10707, EC 2.3.1.180). Catalysed by 3-oxoacyl-[acyl-carrier-protein] synthase III: Lcho_0611.

## dTDP-L-Rha biosynthesis, Glc-1P => dTDP-L-Rha (module M00793, complete in this genome)
1) D-Glucose 1-phosphate <=> dTDP-glucose. dTTP + D-Glucose 1-phosphate <=> Diphosphate + dTDP-glucose (R02328, EC 2.7.7.24). Catalysed by glucose-1-phosphate thymidylyltransferase: Lcho_0621.
2) dTDP-glucose <=> dTDP-4-oxo-6-deoxy-D-glucose. dTDP-glucose <=> dTDP-4-oxo-6-deoxy-D-glucose + H2O (R06513, EC 4.2.1.46). Catalysed by dTDP-glucose 4,6-dehydratase: Lcho_0619.
3) dTDP-4-oxo-6-deoxy-D-glucose <=> dTDP-4-dehydro-beta-L-rhamnose (R06514, EC 5.1.3.13). Catalysed by dTDP-4-dehydrorhamnose 3,5-epimerase: Lcho_0622.
4) dTDP-4-dehydro-beta-L-rhamnose <=> dTDP-L-rhamnose. dTDP-L-rhamnose + NADP+ <=> dTDP-4-dehydro-beta-L-rhamnose + NADPH + H+ (R02777, EC 1.1.1.133). Catalysed by dTDP-4-dehydrorhamnose reductase: Lcho_0620.

## Glycogen biosynthesis, glucose-1P => glycogen/starch (module M00854, complete in this genome)
1) D-Glucose 1-phosphate <=> UDP-glucose. UTP + D-Glucose 1-phosphate <=> Diphosphate + UDP-glucose (R00289, EC 2.7.7.9). Catalysed by UTP--glucose-1-phosphate uridylyltransferase: Lcho_3626.
2) UDP-glucose <=> Amylose. Reaction R00292. No gene is listed for this step.
3) From the substrate of step 1: D-Glucose 1-phosphate <=> ADP-glucose. ATP + D-Glucose 1-phosphate <=> Diphosphate + ADP-glucose (R00948, EC 2.7.7.27). Catalysed by glucose-1-phosphate adenylyltransferase: Lcho_1889.
4) ADP-glucose <=> Amylose. ADP-glucose + Amylose <=> ADP + Amylose (R02421, EC 2.4.1.21). Catalysed by starch synthase: Lcho_1890.
5) Amylose <=> Starch (R02110, EC 2.4.1.18). Catalysed by 1,4-alpha-glucan branching enzyme: Lcho_3321.

## Lipoic acid biosynthesis, plants and bacteria, octanoyl-ACP => dihydrolipoyl-E2/H (module M00881, complete in this genome)
1) Octanoyl-[acp] <=> [Lipoyl-carrier protein E2]-N6-octanoyl-L-lysine. Octanoyl-[acp] + Lipoyl-carrier protein E2 <=> [Lipoyl-carrier protein E2]-N6-octanoyl-L-lysine + Acyl-carrier protein (R12427, EC 2.3.1.181). Catalysed by lipoyl(octanoyl) transferase: Lcho_0400.
2) [Lipoyl-carrier protein E2]-N6-octanoyl-L-lysine <=> Enzyme N6-(dihydrolipoyl)lysine. [Lipoyl-carrier protein E2]-N6-octanoyl-L-lysine + [Fe-S] cluster scaffold protein carrying a [4Fe-4S]2+ cluster + 2 S-Adenosyl-L-methionine + 2 Reduced [2Fe-2S] ferredoxin + 8 H+ <=> Enzyme N6-(dihydrolipoyl)lysine + [Fe-S] cluster scaffold protein + 2 Hydrogen sulfide + 4 Fe2+ + 2 L-Methionine + 2 5'-Deoxyadenosine + 2 Oxidized [2Fe-2S] ferredoxin (R12423, EC 2.8.1.8). Catalysed by lipoyl synthase: Lcho_0401.
3) From the substrate of step 1: Octanoyl-[acp] <=> [Glycine cleavage system H]-N6-octanoyl-L-lysine. Octanoyl-[acp] + Glycine cleavage system H <=> [Glycine cleavage system H]-N6-octanoyl-L-lysine + Acyl-carrier protein (R12428, EC 2.3.1.181). Catalysed by lipoyl(octanoyl) transferase: Lcho_0400.
4) [Glycine cleavage system H]-N6-octanoyl-L-lysine <=> Dihydrolipoylprotein. [Glycine cleavage system H]-N6-octanoyl-L-lysine + [Fe-S] cluster scaffold protein carrying a [4Fe-4S]2+ cluster + 2 S-Adenosyl-L-methionine + 2 Reduced [2Fe-2S] ferredoxin + 8 H+ <=> Dihydrolipoylprotein + [Fe-S] cluster scaffold protein + 2 Hydrogen sulfide + 4 Fe2+ + 2 L-Methionine + 2 5'-Deoxyadenosine + 2 Oxidized [2Fe-2S] ferredoxin (R12424, EC 2.8.1.8). Catalysed by lipoyl synthase: Lcho_0401.

## Guanine ribonucleotide degradation, GMP => Urate (module M00959, complete in this genome)
1) GMP <=> Guanosine. GMP + H2O <=> Guanosine + Orthophosphate (R01227, EC 3.1.3.5). Catalysed by 5'-nucleotidase: Lcho_3013; 5'/3'-nucleotidase: Lcho_1922; 5'-nucleotidase / UDP-sugar diphosphatase: Lcho_3214.
2) Guanosine <=> Guanine. Guanosine + Orthophosphate <=> Guanine + alpha-D-Ribose 1-phosphate (R02147, EC 2.4.2.1). Catalysed by purine-nucleoside/S-methyl-5'-thioadenosine phosphorylase / adenosine deaminase: Lcho_2089; purine/pyrimidine-nucleoside phosphorylase: Lcho_0913.
3) Guanine <=> Xanthine. Guanine + H2O <=> Xanthine + Ammonia (R01676, EC 3.5.4.3). Catalysed by guanine deaminase: Lcho_3458.
4) Xanthine <=> Urate. Reaction R02103 (Lcho_3460, Lcho_3461), as in step 7 of module M00958.

## Thiamine salvage pathway, HMP/HET => TMP (module M00899, complete in this genome)
1) 5-(2-Hydroxyethyl)-4-methylthiazole <=> 4-Methyl-5-(2-phosphooxyethyl)thiazole. ATP + 5-(2-Hydroxyethyl)-4-methylthiazole <=> ADP + 4-Methyl-5-(2-phosphooxyethyl)thiazole (R04448, EC 2.7.1.50). Catalysed by hydroxyethylthiazole kinase: Lcho_2206.
2) New starting compound: 4-Amino-5-hydroxymethyl-2-methylpyrimidine <=> 4-Amino-2-methyl-5-(phosphooxymethyl)pyrimidine. ATP + 4-Amino-5-hydroxymethyl-2-methylpyrimidine <=> ADP + 4-Amino-2-methyl-5-(phosphooxymethyl)pyrimidine (R03471, EC 2.7.1.49). Catalysed by hydroxymethylpyrimidine/phosphomethylpyrimidine kinase: Lcho_2204, Lcho_3973; hydroxymethylpyrimidine kinase / phosphomethylpyrimidine kinase / thiamine-phosphate diphosphorylase: Lcho_2434.
3) 4-Amino-2-methyl-5-(phosphooxymethyl)pyrimidine <=> 4-Amino-5-hydroxymethyl-2-methylpyrimidine diphosphate. ATP + 4-Amino-2-methyl-5-(phosphooxymethyl)pyrimidine <=> ADP + 4-Amino-5-hydroxymethyl-2-methylpyrimidine diphosphate (R04509, EC 2.7.4.7). Catalysed by hydroxymethylpyrimidine/phosphomethylpyrimidine kinase: Lcho_2204, Lcho_3973; hydroxymethylpyrimidine kinase / phosphomethylpyrimidine kinase / thiamine-phosphate diphosphorylase: Lcho_2434.
4) 4-Amino-5-hydroxymethyl-2-methylpyrimidine diphosphate + 4-Methyl-5-(2-phosphooxyethyl)thiazole <=> Thiamin monophosphate. 4-Amino-5-hydroxymethyl-2-methylpyrimidine diphosphate + 4-Methyl-5-(2-phosphooxyethyl)thiazole <=> Diphosphate + Thiamin monophosphate (R03223, EC 2.5.1.3). Catalysed by thiamine-phosphate pyrophosphorylase: Lcho_2205; hydroxymethylpyrimidine kinase / phosphomethylpyrimidine kinase / thiamine-phosphate diphosphorylase: Lcho_2434.

## UDP-GalNAcA biosynthesis, UDP-GlcNAc => UDP-GalNAcA (module M01036, complete in this genome)
1) UDP-N-acetyl-alpha-D-glucosamine <=> UDP-N-acetyl-2-amino-2-deoxy-D-glucuronate. UDP-N-acetyl-alpha-D-glucosamine + 2 NAD+ + H2O <=> UDP-N-acetyl-2-amino-2-deoxy-D-glucuronate + 2 NADH + 2 H+ (R00421, EC 1.1.1.136). Catalysed by UDP-N-acetyl-D-glucosamine/UDP-N-acetyl-D-galactosamine dehydrogenase: Lcho_3069.
2) UDP-N-acetyl-2-amino-2-deoxy-D-glucuronate <=> UDP-N-acetyl-D-galactosaminuronic acid (R08706, EC 5.1.3.45). Catalysed by UDP-N-acetylglucosamine/UDP-N-acetyl-alpha-D-glucosaminouronate 4-epimerase: Lcho_3068.
3) From the substrate of step 1: UDP-N-acetyl-alpha-D-glucosamine <=> UDP-N-acetyl-D-galactosamine (R00418, EC 5.1.3.7). Catalysed by UDP-N-acetylglucosamine/UDP-N-acetyl-alpha-D-glucosaminouronate 4-epimerase: Lcho_3068.
4) UDP-N-acetyl-D-galactosamine <=> UDP-N-acetyl-D-galactosaminuronic acid. UDP-N-acetyl-D-galactosamine + 2 NAD+ + H2O <=> UDP-N-acetyl-D-galactosaminuronic acid + 2 NADH + 2 H+ (R06894, EC 1.1.1.-). Catalysed by UDP-N-acetyl-D-glucosamine/UDP-N-acetyl-D-galactosamine dehydrogenase: Lcho_3069.

## UDP-MurNAc biosynthesis, anhMurNAc => UDP-MurNAc (module M00996, complete in this genome)
1) 1,6-Anhydro-N-acetyl-beta-muramate <=> N-Acetylmuramic acid 6-phosphate. ATP + 1,6-Anhydro-N-acetyl-beta-muramate + H2O <=> ADP + N-Acetylmuramic acid 6-phosphate (R12755, EC 2.7.1.170). Catalysed by anhydro-N-acetylmuramic acid kinase: Lcho_3447.
2) N-Acetylmuramic acid 6-phosphate <=> N-Acetylmuramate. N-Acetylmuramic acid 6-phosphate + H2O <=> N-Acetylmuramate + Orthophosphate (R11785, EC 3.1.3.105). Catalysed by N-acetyl-D-muramate 6-phosphate phosphatase: Lcho_0956.
3) N-Acetylmuramate <=> N-Acetylmuramic acid alpha-1-phosphate. N-Acetylmuramate + ATP <=> N-Acetylmuramic acid alpha-1-phosphate + ADP (R11024, EC 2.7.1.221). Catalysed by N-acetylmuramate 1-kinase: Lcho_3910.
4) N-Acetylmuramic acid alpha-1-phosphate <=> UDP-N-acetylmuramate. N-Acetylmuramic acid alpha-1-phosphate + UTP <=> UDP-N-acetylmuramate + Diphosphate (R11025, EC 2.7.7.99). Catalysed by N-acetyl-alpha-D-muramate 1-phosphate uridylyltransferase: Lcho_0218.

## Serine biosynthesis, glycerate-3P => serine (module M00020, complete in this genome)
1) 3-Phospho-D-glycerate <=> 3-Phosphonooxypyruvate. 3-Phospho-D-glycerate + NAD+ <=> 3-Phosphonooxypyruvate + NADH + H+ (R01513, EC 1.1.1.95). Catalysed by D-3-phosphoglycerate dehydrogenase / 2-oxoglutarate reductase: Lcho_0717, Lcho_1907, Lcho_3015, Lcho_3627.
2) 3-Phosphonooxypyruvate <=> O-Phospho-L-serine. O-Phospho-L-serine + 2-Oxoglutarate <=> 3-Phosphonooxypyruvate + L-Glutamate (R04173, EC 2.6.1.52). Catalysed by phosphoserine aminotransferase: Lcho_3014.
